Tryptophan metabolism in Streptococcus mutans 21
Subsystem of AGORA2 Streptococcus mutans 21, a genome-scale metabolic model of Streptococcus mutans 21, version 2.01. It holds 15 reactions and 15 genes.

reaction | equation | compartment | EC | gene rule | PMID
5-Hydroxy-L-Tryptophan Decarboxy-Lyase | 5-hydroxy-L-tryptophan + H+ → CO2 + Serotonin | cytosol | 4.1.1.28 | SMU93_RS08040 or WP_002274006.1 | -
5-Hydroxykynurenamine Decarboxy-Lyase | 5-hydroxykynurenine + H+ → 5-Hydroxykynurenamine + CO2 | cytosol | 4.1.1.28 | WP_002274006.1 or SMU93_RS08040 | -
Acetyl Coenzyme A C-Acetyltransferase | 2 Acetyl-CoA ⇌ Acetoacetyl-CoA + CoA | cytosol | 2.3.1.9 | - | -
anthranilate synthase | chorismate + L-glutamine → anthranilate + L-glutamate + H+ + Pyruvate | cytosol | 4.1.3.27 | 857112.3.26_1.peg | -
anthranilate phosphoribosyltransferase | anthranilate + 5-Phospho-alpha-D-ribose 1-diphosphate → Diphosphate + N-(5-Phospho-D-ribosyl)anthranilate | cytosol | 2.4.2.18 | 857112.3.24_5.peg | -
phosphoribosylanthranilate isomerase | N-(5-Phospho-D-ribosyl)anthranilate ⇌ 1-(2-Carboxyphenylamino)-1-deoxy-D-ribulose 5-phosphate | cytosol | 5.3.1.24 | 857112.3.22_6.peg | -
indole-3-glycerol-phosphate synthase | 1-(2-Carboxyphenylamino)-1-deoxy-D-ribulose 5-phosphate + H+ → C-(3-Indolyl)-glycerol 3-phosphate + CO2 + H2O | cytosol | 4.1.1.48 | 857112.3.23_9.peg | -
tryptophan synthase (indoleglycerol phosphate) | C-(3-Indolyl)-glycerol 3-phosphate + L-serine → Glyceraldehyde 3-phosphate + H2O + L-tryptophan | cytosol | 4.2.1.20 | 857112.3.20_10.peg or 857112.3.21_11.peg | -
(1S,2R)-1-C-(indol-3-yl)glycerol 3-phosphate | C-(3-Indolyl)-glycerol 3-phosphate ⇌ Glyceraldehyde 3-phosphate + Indole | cytosol | 4.2.1.20 | SMU93_RS09505 and SMU93_RS09510 | -
tryptophan synthase (indole) | Indole + L-serine → H2O + L-tryptophan | cytosol | 4.2.1.122, 4.2.1.20 | SMU93_RS09505 and SMU93_RS09510 | -
L-Tryptophan Decarboxy-Lyase | H+ + L-tryptophan → CO2 + Tryptamine | cytosol | 4.1.1.28 | WP_002274006.1 or SMU93_RS08040 | -
anthranilate synthase 2 | chorismate + Ammonium → anthranilate + H2O + H+ + Pyruvate | cytosol | 4.1.3.27 | SMU93_RS09480 and SMU93_RS09485 | -
5-(2-Formylethyl)-4,6-dihydroxypicolinate: NADP+ Oxidoreductase | 5-(beta-Formylethyl)-4,6-dihydroxypicolinate + H2O + NADP+ ⇌ 5-(beta-Carboxyethyl)-4,6-dihydroxypicolinate + 2 H+ + NADPH | cytosol | - | SMU93_RS06410 or I6L88_RS04405 | -
5-(2-Formylethyl)-4,6-dihydroxypicolinate: NAD+ Oxidoreductase | 5-(beta-Formylethyl)-4,6-dihydroxypicolinate + H2O + NAD+ ⇌ 5-(beta-Carboxyethyl)-4,6-dihydroxypicolinate + 2 H+ + NADH | cytosol | - | I6L88_RS04405 or SMU93_RS06410 | -
3-Hydroxy-L-glutamate 1-carboxy-lyase | 3-Hydroxy-L-glutamate + H+ ⇌ 4-Amino-3-hydroxybutanoate + CO2 | cytosol | - | SMU93_RS05750 | -

Genes: SMU93_RS08040, WP_002274006.1, 857112.3.24_5.peg, 857112.3.26_1.peg, SMU93_RS09480, SMU93_RS09485, SMU93_RS06410, I6L88_RS04405, SMU93_RS05750, 857112.3.23_9.peg, 857112.3.22_6.peg, 857112.3.20_10.peg, 857112.3.21_11.peg, SMU93_RS09505, SMU93_RS09510